One subsystem of AGORA2 Klebsiella pneumoniae KP 11, a genome-scale metabolic model of Klebsiella pneumoniae KP 11, version 2.01: 4 reactions and 6 genes.
Reactions are grouped by the subsystem they have in other AGORA2 strains.

- Adenine + 5-Phospho-alpha-D-ribose 1-diphosphate -> AMP + Diphosphate in the cytoplasm. Adenine Phosphoribosyltransferase (EC 2.4.2.7, 2.4.2.8), encoded by HK52_RS11815 or WP_004177230.1.
- Guanine + 5-Phospho-alpha-D-ribose 1-diphosphate -> GMP + Diphosphate in the cytoplasm. Guanine Phosphoribosyltransferase (EC 2.4.2.22, 2.4.2.7, 2.4.2.8), encoded by HK52_RS09880 or HK52_RS11260.
- Hypoxanthine + 5-Phospho-alpha-D-ribose 1-diphosphate -> IMP + Diphosphate in the cytoplasm. Hypoxanthine Phosphoribosyltransferase (Hypoxanthine) (EC 2.4.2.8), encoded by HK52_RS09880.
- 5-Phospho-alpha-D-ribose 1-diphosphate + uracil -> Diphosphate + UMP in the cytoplasm. uracil phosphoribosyltransferase (EC 2.4.2.9), encoded by unknown gene and (HK52_RS20100 or WP_002913827.1).

Subsystem: Nucleotide salvage pathway